One subsystem of EMBL GEMs Porphyromonas endodontalis ATCC 35406, a genome-scale metabolic model of Porphyromonas endodontalis ATCC 35406: 78 reactions and 7 genes.
The model file names no subsystems; reactions are grouped by the subsystem or pathway that their identifiers have in BiGG, VMH, KEGG or MetaCyc, so a group may be only a fragment of its pathway.

1. 2-acyl-glycerophospho-ethanolamine acyltransferase (n-C16:0), EC 2.3.1.40
   2-Acyl-sn-glycero-3-phosphoethanolamine (n-C16:0) + ATP + Hexadecanoate (n-C16:0) => AMP + Phosphatidylethanolamine (dihexadecanoyl, n-C16:0) + Diphosphate  (cytosol)
   Genes: LA319_RS04960

2. 2-acyl-glycerophospho-glycerol acyltransferase (n-C14:1)
   2-Acyl-sn-glycero-3-phosphoglycerol (n-C14:1) + ATP + Tetradecenoate (n-C14:1) => AMP + Phosphatidylglycerol (ditetradec-7-enoyl, n-C14:1) + Diphosphate  (cytosol)
   Genes: LA319_RS04960

3. 2-acyl-glycerophospho-glycerol acyltransferase (n-C16:0)
   2-Acyl-sn-glycero-3-phosphoglycerol (n-C16:0) + ATP + Hexadecanoate (n-C16:0) => AMP + Phosphatidylglycerol (dihexadecanoyl, n-C16:0) + Diphosphate  (cytosol)
   Genes: LA319_RS04960

4. Diacylglycerol kinase (n-C14:0)
   1,2-Diacyl-sn-glycerol (ditetradecanoyl, n-C14:0) + ATP => ADP + H+ + 1,2-ditetradecanoyl-sn-glycerol 3-phosphate  (cytosol)

5. CDP-diacylglycerol synthetase (n-C14:0), EC 2.7.7.41
   CTP + H+ + 1,2-ditetradecanoyl-sn-glycerol 3-phosphate => CDP-1,2-ditetradecanoylglycerol + Diphosphate  (cytosol)
   Genes: LA319_RS04815 or LA319_RS05980

6. Phosphatidylserine syntase (n-C14:0)
   CDP-1,2-ditetradecanoylglycerol + L-Serine => CMP + H+ + Phosphatidylserine (ditetradecanoyl, n-C14:0)  (cytosol)
   Genes: pssA

7. Phosphatidylserine decarboxylase (n-C14:0)
   H+ + Phosphatidylserine (ditetradecanoyl, n-C14:0) => CO2 + Phosphatidylethanolamine (ditetradecanoyl, n-C14:0)  (cytosol)
   Genes: LA319_RS03100

8. Diacylglycerol kinase (n-C16:1)
   1,2-Diacyl-sn-glycerol (dihexadec-9-enoyl, n-C16:1) + ATP => ADP + H+ + 1,2-dihexadec-9-enoyl-sn-glycerol 3-phosphate  (cytosol)

9. CDP-diacylglycerol synthetase (n-C16:1), EC 2.7.7.41
   CTP + H+ + 1,2-dihexadec-9-enoyl-sn-glycerol 3-phosphate => CDP-1,2-dihexadec-9-enoylglycerol + Diphosphate  (cytosol)
   Genes: LA319_RS04815 or LA319_RS05980

10. Phosphatidylserine syntase (n-C16:1), EC 2.7.8.8
   CDP-1,2-dihexadec-9-enoylglycerol + L-Serine => CMP + H+ + Phosphatidylserine (dihexadec-9-enoyl, n-C16:1)  (cytosol)
   Genes: pssA

11. Phosphatidylserine decarboxylase (n-C16:1), EC 4.1.1.65
   H+ + Phosphatidylserine (dihexadec-9-enoyl, n-C16:1) => CO2 + Phosphatidylethanolamine (dihexadec-9enoyl, n-C16:1)  (cytosol)
   Genes: LA319_RS03100

12. Lysophospholipase L2 (2-acylglycerophosphotidate, n-C18:0), EC 3.1.1.5
   2-octadecanoyl-sn-glycerol 3-phosphate + H2O => Glycerol 3-phosphate + 2 H+ + Octadecanoate (n-C18:0)  (cytosol)

13. Glycerol-3-phosphate acyltransferase (C12:0), EC 2.3.1.15
   Dodecanoyl-ACP (n-C12:0ACP) + Glycerol 3-phosphate => 1-dodecanoyl-sn-glycerol 3-phosphate + Acyl carrier protein  (cytosol)

14. 1-tetradecanoyl-sn-glycerol 3-phosphate O-acyltransferase (n-C12:0), EC 2.3.1.51
   1-dodecanoyl-sn-glycerol 3-phosphate + Dodecanoyl-ACP (n-C12:0ACP) => Acyl carrier protein + 1,2-didodecanoyl-sn-glycerol 3-phosphate  (cytosol)
   Genes: LA319_RS01675

15. CDP-diacylglycerol synthetase (n-C12:0), EC 2.7.7.41
   CTP + H+ + 1,2-didodecanoyl-sn-glycerol 3-phosphate => CDP-1,2-didodecanoylglycerol + Diphosphate  (cytosol)
   Genes: LA319_RS04815 or LA319_RS05980

16. Phosphatidylserine syntase (n-C12:0), EC 2.7.8.8
   CDP-1,2-didodecanoylglycerol + L-Serine => CMP + H+ + Phosphatidylserine (didodecanoyl, n-C12:0)  (cytosol)
   Genes: pssA

17. Phosphatidylserine decarboxylase (n-C12:0), EC 4.1.1.65
   H+ + Phosphatidylserine (didodecanoyl, n-C12:0) => CO2 + Phosphatidylethanolamine (didodecanoyl, n-C12:0)  (cytosol)
   Genes: LA319_RS03100

18. Glycerol-3-phosphate acyltransferase (C14:0), EC 2.3.1.15
   Glycerol 3-phosphate + Myristoyl-ACP (n-C14:0ACP) => 1-tetradecanoyl-sn-glycerol 3-phosphate + Acyl carrier protein  (cytosol)

19. 1-tetradecanoyl-sn-glycerol 3-phosphate O-acyltransferase (n-C14:0), EC 2.3.1.51
   1-tetradecanoyl-sn-glycerol 3-phosphate + Myristoyl-ACP (n-C14:0ACP) => Acyl carrier protein + 1,2-ditetradecanoyl-sn-glycerol 3-phosphate  (cytosol)
   Genes: LA319_RS01675

20. Glycerol-3-phosphate acyltransferase (C14:1), EC 2.3.1.15
   Glycerol 3-phosphate + Cis-tetradec-7-enoyl-[acyl-carrier protein] (n-C14:1) => 1-tetradec-7-enoyl-sn-glycerol 3-phosphate + Acyl carrier protein  (cytosol)

21. 1-tetradec-7-enoyl-sn-glycerol 3-phosphate O-acyltransferase (n-C14:1), EC 2.3.1.51
   1-tetradec-7-enoyl-sn-glycerol 3-phosphate + Cis-tetradec-7-enoyl-[acyl-carrier protein] (n-C14:1) => Acyl carrier protein + 1,2-ditetradec-7-enoyl-sn-glycerol 3-phosphate  (cytosol)
   Genes: LA319_RS01675

22. CDP-diacylglycerol synthetase (n-C14:1), EC 2.7.7.41
   CTP + H+ + 1,2-ditetradec-7-enoyl-sn-glycerol 3-phosphate => CDP-1,2-ditetradec-7-enoylglycerol + Diphosphate  (cytosol)
   Genes: LA319_RS05980

23. Phosphatidylserine syntase (n-C14:1)
   CDP-1,2-ditetradec-7-enoylglycerol + L-Serine => CMP + H+ + Phosphatidylserine (ditetradec-7-enoyl, n-C14:1)  (cytosol)
   Genes: pssA

24. Phosphatidylserine decarboxylase (n-C14:1)
   H+ + Phosphatidylserine (ditetradec-7-enoyl, n-C14:1) => CO2 + Phosphatidylethanolamine (ditetradec-7-enoyl, n-C14:1)  (cytosol)
   Genes: LA319_RS03100

25. Glycerol-3-phosphate acyltransferase (C16:0), EC 2.3.1.15
   Glycerol 3-phosphate + Palmitoyl-ACP (n-C16:0ACP) => 1-hexadecanoyl-sn-glycerol 3-phosphate + Acyl carrier protein  (cytosol)

26. 1-hexadecanoyl-sn-glycerol 3-phosphate O-acyltransferase (n-C16:0), EC 2.3.1.51
   1-hexadecanoyl-sn-glycerol 3-phosphate + Palmitoyl-ACP (n-C16:0ACP) => Acyl carrier protein + 1,2-dihexadecanoyl-sn-glycerol 3-phosphate  (cytosol)
   Genes: LA319_RS01675

27. CDP-diacylglycerol synthetase (n-C16:0), EC 2.7.7.41
   CTP + H+ + 1,2-dihexadecanoyl-sn-glycerol 3-phosphate => CDP-1,2-dihexadecanoylglycerol + Diphosphate  (cytosol)
   Genes: LA319_RS04815 or LA319_RS05980

28. Phosphatidylserine syntase (n-C16:0), EC 2.7.8.8
   CDP-1,2-dihexadecanoylglycerol + L-Serine => CMP + H+ + Phosphatidylserine (dihexadecanoyl, n-C16:0)  (cytosol)
   Genes: pssA

29. Phosphatidylserine decarboxylase (n-C16:0), EC 4.1.1.65
   H+ + Phosphatidylserine (dihexadecanoyl, n-C16:0) => CO2 + Phosphatidylethanolamine (dihexadecanoyl, n-C16:0)  (cytosol)
   Genes: LA319_RS03100

30. Glycerol-3-phosphate acyltransferase (C16:1), EC 2.3.1.15
   Glycerol 3-phosphate + Cis-hexadec-9-enoyl-[acyl-carrier protein] (n-C16:1) => 1-hexadec-9-enoyl-sn-glycerol 3-phosphate + Acyl carrier protein  (cytosol)

31. 1-hexadec-7-enoyl-sn-glycerol 3-phosphate O-acyltransferase (n-C16:1), EC 2.3.1.51
   1-hexadec-9-enoyl-sn-glycerol 3-phosphate + Cis-hexadec-9-enoyl-[acyl-carrier protein] (n-C16:1) => Acyl carrier protein + 1,2-dihexadec-9-enoyl-sn-glycerol 3-phosphate  (cytosol)
   Genes: LA319_RS01675

32. Glycerol-3-phosphate acyltransferase (C18:0), EC 2.3.1.15
   Glycerol 3-phosphate + Octadecanoyl-ACP (n-C18:0ACP) => 1-octadecanoyl-sn-glycerol 3-phosphate + Acyl carrier protein  (cytosol)

33. 1-octadecanoyl-sn-glycerol 3-phosphate O-acyltransferase (n-C18:0), EC 2.3.1.51
   1-octadecanoyl-sn-glycerol 3-phosphate + Octadecanoyl-ACP (n-C18:0ACP) => Acyl carrier protein + 1,2-dioctadecanoyl-sn-glycerol 3-phosphate  (cytosol)
   Genes: LA319_RS01675

34. CDP-diacylglycerol synthetase (n-C18:0), EC 2.7.7.41
   CTP + H+ + 1,2-dioctadecanoyl-sn-glycerol 3-phosphate => CDP-1,2-dioctadecanoylglycerol + Diphosphate  (cytosol)
   Genes: LA319_RS04815 or LA319_RS05980

35. Phosphatidylserine syntase (n-C18:0), EC 2.7.8.8
   CDP-1,2-dioctadecanoylglycerol + L-Serine => CMP + H+ + Phosphatidylserine (dioctadecanoyl, n-C18:0)  (cytosol)
   Genes: pssA

36. Phosphatidylserine decarboxylase (n-C18:0), EC 4.1.1.65
   H+ + Phosphatidylserine (dioctadecanoyl, n-C18:0) => CO2 + Phosphatidylethanolamine (dioctadecanoyl, n-C18:0)  (cytosol)
   Genes: LA319_RS03100

37. Glycerol-3-phosphate acyltransferase (C18:1), EC 2.3.1.15
   Glycerol 3-phosphate + Cis-octadec-11-enoyl-[acyl-carrier protein] (n-C18:1) => 1-octadec-11-enoyl-sn-glycerol 3-phosphate + Acyl carrier protein  (cytosol)

38. 1-octadec-7-enoyl-sn-glycerol 3-phosphate O-acyltransferase (n-C18:1), EC 2.3.1.51
   1-octadec-11-enoyl-sn-glycerol 3-phosphate + Cis-octadec-11-enoyl-[acyl-carrier protein] (n-C18:1) => Acyl carrier protein + 1,2-dioctadec-11-enoyl-sn-glycerol 3-phosphate  (cytosol)
   Genes: LA319_RS01675

39. CDP-diacylglycerol synthetase (n-C18:1), EC 2.7.7.41
   CTP + H+ + 1,2-dioctadec-11-enoyl-sn-glycerol 3-phosphate => CDP-1,2-dioctadec-11-enoylglycerol + Diphosphate  (cytosol)
   Genes: LA319_RS04815 or LA319_RS05980

40. Phosphatidylserine syntase (n-C18:1), EC 2.7.8.8
   CDP-1,2-dioctadec-11-enoylglycerol + L-Serine => CMP + H+ + Phosphatidylserine (dioctadec-11-enoyl, n-C18:1)  (cytosol)
   Genes: pssA

41. Phosphatidylserine decarboxylase (n-C18:1), EC 4.1.1.65
   H+ + Phosphatidylserine (dioctadec-11-enoyl, n-C18:1) => CO2 + Phosphatidylethanolamine (dioctadec-11-enoyl, n-C18:1)  (cytosol)
   Genes: LA319_RS03100

42. Glycerol-3-phosphate dehydrogenase (NAD), EC 1.1.1.94
   Glycerol 3-phosphate + NAD+ <=> Dihydroxyacetone phosphate + H+ + NADH  (cytosol)
   Genes: WP_004334675.1

43. 2-acyl-glycerophospho-ethanolamine acyltransferase (n-C18:0), EC 2.3.1.40
   2-Acyl-sn-glycero-3-phosphoethanolamine (n-C18:0) + ATP + Octadecanoate (n-C18:0) => AMP + Phosphatidylethanolamine (dioctadecanoyl, n-C18:0) + Diphosphate  (cytosol)
   Genes: LA319_RS04960

44. 2-acyl-glycerophospho-glycerol acyltransferase (n-C18:0)
   2-Acyl-sn-glycero-3-phosphoglycerol (n-C18:0) + ATP + Octadecanoate (n-C18:0) => AMP + Phosphatidylglycerol (dioctadecanoyl, n-C18:0) + Diphosphate  (cytosol)
   Genes: LA319_RS04960

45. Lysophospholipase L2 (2-acylglycerophosphotidate, n-C18:1)
   2-octadec-11-enoyl-sn-glycerol 3-phosphate + H2O => Glycerol 3-phosphate + 2 H+ + Octadecenoate (n-C18:1)  (cytosol)

46. 2-acyl-glycerophospho-glycerol acyltransferase (n-C18:1)
   2-Acyl-sn-glycero-3-phosphoglycerol (n-C18:1) + ATP + Octadecenoate (n-C18:1) => AMP + Phosphatidylglycerol (dioctadec-11-enoyl, n-C18:1) + Diphosphate  (cytosol)
   Genes: LA319_RS04960

47. Lysophospholipase L2 (2-acylglycerophosphoethanolamine, n-C12:0)
   2-Acyl-sn-glycero-3-phosphoethanolamine (n-C12:0) + H2O => Dodecanoate (n-C12:0) + Sn-Glycero-3-phosphoethanolamine + H+  (cytosol)

48. 2-acyl-glycerophospho-ethanolamine acyltransferase (n-C12:0)
   2-Acyl-sn-glycero-3-phosphoethanolamine (n-C12:0) + ATP + Dodecanoate (n-C12:0) => AMP + Phosphatidylethanolamine (didodecanoyl, n-C12:0) + Diphosphate  (cytosol)
   Genes: LA319_RS04960

49. 2-acyl-glycerophospho-glycerol acyltransferase (n-C12:0)
   2-Acyl-sn-glycero-3-phosphoglycerol (n-C12:0) + ATP + Dodecanoate (n-C12:0) => AMP + Phosphatidylglycerol (didodecanoyl, n-C12:0) + Diphosphate  (cytosol)
   Genes: LA319_RS04960

50. Glycerophosphodiester phosphodiesterase (Glycerophosphoethanolamine), EC 3.1.4.46
   Sn-Glycero-3-phosphoethanolamine + H2O => Ethanolamine + Glycerol 3-phosphate + H+  (cytosol)

51. Lysophospholipase L2 (2-acylglycerophosphoethanolamine, n-C14:0)
   2-Acyl-sn-glycero-3-phosphoethanolamine (n-C14:0) + H2O => Sn-Glycero-3-phosphoethanolamine + H+ + Tetradecanoate (n-C14:0)  (cytosol)

52. 2-acyl-glycerophospho-ethanolamine acyltransferase (n-C14:0)
   2-Acyl-sn-glycero-3-phosphoethanolamine (n-C14:0) + ATP + Tetradecanoate (n-C14:0) => AMP + Phosphatidylethanolamine (ditetradecanoyl, n-C14:0) + Diphosphate  (cytosol)
   Genes: LA319_RS04960

53. 2-acyl-glycerophospho-glycerol acyltransferase (n-C14:0)
   2-Acyl-sn-glycero-3-phosphoglycerol (n-C14:0) + ATP + Tetradecanoate (n-C14:0) => AMP + Phosphatidylglycerol (ditetradecanoyl, n-C14:0) + Diphosphate  (cytosol)
   Genes: LA319_RS04960

54. Lysophospholipase L2 (2-acylglycerophosphoethanolamine, n-C16:1)
   2-Acyl-sn-glycero-3-phosphoethanolamine (n-C16:1) + H2O => Sn-Glycero-3-phosphoethanolamine + H+ + Hexadecenoate (n-C16:1)  (cytosol)

55. 2-acyl-glycerophospho-glycerol acyltransferase (n-C16:1)
   2-Acyl-sn-glycero-3-phosphoglycerol (n-C16:1) + ATP + Hexadecenoate (n-C16:1) => AMP + Phosphatidylglycerol (dihexadec-9-enoyl, n-C16:1) + Diphosphate  (cytosol)
   Genes: LA319_RS04960

56. Lysophospholipase L2 (2-acylglycerophosphoethanolamine, n-C18:1)
   2-Acyl-sn-glycero-3-phosphoethanolamine (n-C18:1) + H2O => Sn-Glycero-3-phosphoethanolamine + H+ + Octadecenoate (n-C18:1)  (cytosol)

57. Phosphatidate phosphatase (periplasmic, n-C14:0)
   H2O + 1,2-ditetradecanoyl-sn-glycerol 3-phosphate => 1,2-Diacyl-sn-glycerol (ditetradecanoyl, n-C14:0) + Phosphate  (periplasm)

58. Phosphatidate phosphatase (periplasmic, n-C16:1)
   H2O + 1,2-dihexadec-9-enoyl-sn-glycerol 3-phosphate => 1,2-Diacyl-sn-glycerol (dihexadec-9-enoyl, n-C16:1) + Phosphate  (periplasm)

59. Phospholipase A1 (phosphatidate, n-C18:0) (periplasm), EC 3.1.1.32
   H2O + 1,2-dioctadecanoyl-sn-glycerol 3-phosphate => 2-octadecanoyl-sn-glycerol 3-phosphate + Octadecanoate (n-C18:0)  (periplasm)

60. Phospholipase A1 (phosphatidate, n-C18:1) (periplasm)
   H2O + 1,2-dioctadec-11-enoyl-sn-glycerol 3-phosphate => 2-octadec-11-enoyl-sn-glycerol 3-phosphate + Octadecenoate (n-C18:1)  (periplasm)

61. Phospholipase A1 (phosphatidylethanolamine, n-C12:0) (periplasm)
   H2O + Phosphatidylethanolamine (didodecanoyl, n-C12:0) => 2-Acyl-sn-glycero-3-phosphoethanolamine (n-C12:0) + Dodecanoate (n-C12:0) + H+  (periplasm)

62. Phospholipase A1 (phosphatidylethanolamine, n-C14:0) (periplasm)
   H2O + Phosphatidylethanolamine (ditetradecanoyl, n-C14:0) => 2-Acyl-sn-glycero-3-phosphoethanolamine (n-C14:0) + H+ + Tetradecanoate (n-C14:0)  (periplasm)

63. Phospholipase A1 (phosphatidylethanolamine, n-C16:1) (periplasm)
   H2O + Phosphatidylethanolamine (dihexadec-9enoyl, n-C16:1) => 2-Acyl-sn-glycero-3-phosphoethanolamine (n-C16:1) + H+ + Hexadecenoate (n-C16:1)  (periplasm)

64. Phospholipase A1 (phosphatidylethanolamine, n-C18:1) (periplasm)
   H2O + Phosphatidylethanolamine (dioctadec-11-enoyl, n-C18:1) => 2-Acyl-sn-glycero-3-phosphoethanolamine (n-C18:1) + H+ + Octadecenoate (n-C18:1)  (periplasm)

65. Phospholipase A1 (phosphatidylglycerol, n-C12:0) (periplasm)
   H2O + Phosphatidylglycerol (didodecanoyl, n-C12:0) => 2-Acyl-sn-glycero-3-phosphoglycerol (n-C12:0) + Dodecanoate (n-C12:0) + H+  (periplasm)

66. Phospholipase A1 (phosphatidylglycerol, n-C14:0) (periplasm)
   H2O + Phosphatidylglycerol (ditetradecanoyl, n-C14:0) => 2-Acyl-sn-glycero-3-phosphoglycerol (n-C14:0) + H+ + Tetradecanoate (n-C14:0)  (periplasm)

67. Phospholipase A1 (phosphatidylglycerol, n-C14:1) (periplasm)
   H2O + Phosphatidylglycerol (ditetradec-7-enoyl, n-C14:1) => 2-Acyl-sn-glycero-3-phosphoglycerol (n-C14:1) + H+ + Tetradecenoate (n-C14:1)  (periplasm)

68. Phospholipase A1 (phosphatidylglycerol, n-C16:0) (periplasm)
   H2O + Phosphatidylglycerol (dihexadecanoyl, n-C16:0) => 2-Acyl-sn-glycero-3-phosphoglycerol (n-C16:0) + H+ + Hexadecanoate (n-C16:0)  (periplasm)

69. Phospholipase A1 (phosphatidylglycerol, n-C16:1) (periplasm)
   H2O + Phosphatidylglycerol (dihexadec-9-enoyl, n-C16:1) => 2-Acyl-sn-glycero-3-phosphoglycerol (n-C16:1) + H+ + Hexadecenoate (n-C16:1)  (periplasm)

70. Phospholipase A1 (phosphatidylglycerol, n-C18:0) (periplasm)
   H2O + Phosphatidylglycerol (dioctadecanoyl, n-C18:0) => 2-Acyl-sn-glycero-3-phosphoglycerol (n-C18:0) + H+ + Octadecanoate (n-C18:0)  (periplasm)

71. Phospholipase A1 (phosphatidylglycerol, n-C18:1) (periplasm)
   H2O + Phosphatidylglycerol (dioctadec-11-enoyl, n-C18:1) => 2-Acyl-sn-glycero-3-phosphoglycerol (n-C18:1) + H+ + Octadecenoate (n-C18:1)  (periplasm)

72. Phospholipase A2 (phosphatidylethanolamine, n-C14:1) (periplasm)
   H2O + Phosphatidylethanolamine (ditetradec-7-enoyl, n-C14:1) => 1-Acyl-sn-glycero-3-phosphoethanolamine (n-C14:1) + H+ + Tetradecenoate (n-C14:1)  (periplasm)

73. Lysophospholipase L1 (2-acylglycerophosphoethanolamine, n-C14:1) (periplasm)
   1-Acyl-sn-glycero-3-phosphoethanolamine (n-C14:1) + H2O => Sn-Glycero-3-phosphoethanolamine + H+ + Tetradecenoate (n-C14:1)  (periplasm)

74. Phospholipase A2 (phosphatidylethanolamine, n-C16:0) (periplasm)
   H2O + Phosphatidylethanolamine (dihexadecanoyl, n-C16:0) => 1-Acyl-sn-glycero-3-phosphoethanolamine (n-C16:0) + H+ + Hexadecanoate (n-C16:0)  (periplasm)

75. Lysophospholipase L1 (2-acylglycerophosphoethanolamine, n-C16:0) (periplasm)
   1-Acyl-sn-glycero-3-phosphoethanolamine (n-C16:0) + H2O => Sn-Glycero-3-phosphoethanolamine + H+ + Hexadecanoate (n-C16:0)  (periplasm)

76. Phospholipase A2 (phosphatidylethanolamine, n-C18:0) (periplasm)
   H2O + Phosphatidylethanolamine (dioctadecanoyl, n-C18:0) => 1-Acyl-sn-glycero-3-phosphoethanolamine (n-C18:0) + H+ + Octadecanoate (n-C18:0)  (periplasm)

77. Lysophospholipase L1 (2-acylglycerophosphoethanolamine, n-C18:0) (periplasm)
   1-Acyl-sn-glycero-3-phosphoethanolamine (n-C18:0) + H2O => Sn-Glycero-3-phosphoethanolamine + H+ + Octadecanoate (n-C18:0)  (periplasm)

78. Sulfite reductase
   5 H+ + 3 NADH + Sulfite => 3 H2O + Hydrogen sulfide + 3 NAD+  (cytosol)

Subsystem: Glycerophospholipid metabolism